One subsystem of output_orthofinder_from_IAI1 (PaulineGHG/aucomana), a genome-scale metabolic model of an organism or community that the file does not name: 4 reactions and 4 genes.

reaction | equation | compartment | EC | gene rule | PMID
bifunctional hydroxy-methylpyrimidine kinase and hydroxy-phosphomethylpyrimidine kinase | ATP + 4-amino-2-methyl-5-pyrimidinemethanol -> H+ + ADP + 4-amino-2-methyl-5-(phosphooxymethyl)pyrimidine | cytosol | - | (UTI89_C2752) or (UTI89_C2377) | -
bifunctional hydroxy-methylpyrimidine kinase and hydroxy-phosphomethylpyrimidine kinase | 4-amino-2-methyl-5-(phosphooxymethyl)pyrimidine + ATP -> 4-amino-2-methyl-5-(diphosphooxymethyl)pyrimidine + ADP | cytosol | - | UTI89_C2377 | -
thiamin phosphate synthase (thiamin phosphate pyrophosphorylase) | 4-methyl-5-(2-phosphooxyethyl)thiazole + 4-amino-2-methyl-5-(diphosphooxymethyl)pyrimidine + H+ -> thiamine phosphate + diphosphate | cytosol | - | UTI89_C3826 | -
hydoxyethylthiazole kinase | ATP + 5-(2-hydroxyethyl)-4-methylthiazole -> H+ + ADP + 4-methyl-5-(2-phosphooxyethyl)thiazole | cytosol | - | UTI89_C2378 | -

Subsystem: thiamine salvage IV (yeast)